# Methane metabolism - Helicobacter pylori HPAG1
KEGG pathway hpa00680
Organism: Helicobacter pylori HPAG1 (Prokaryotes > Bacteria > Campylobacterota > Helicobacter)
Derived from the reference map by orthology, which does not show that the pathway is active here.
Class: Metabolism > Energy metabolism

Methane is metabolized principally by methanotrophs and methanogens in the global carbon cycle. Methanotrophs consume methane as the only source of carbon, while methanogens produce methane as a metabolic byproduct. Methylotrophs, which are microorganisms that can obtain energy for growth by oxidizing one-carbon compounds, such as methanol and methane, are situated between methanotrophs and methanogens. Methanogens can obtain energy for growth by converting a limited number of substrates to methane under anaerobic conditions. Three types of methanogenic pathways are known: CO2 to methane, methanol to methane, and acetate to methane. Methanogens use 2-mercaptoethanesulfonate (CoM; coenzyme M) as the terminal methyl carrier in methanogenesis and have four enzymes for CoM biosynthesis. Coenzyme B-Coenzyme M heterodisulfide reductase (Hdr), requiring for the final reaction steps of methanogenic pathway, is divided into two types: cytoplasmic HdrABC in most methanogens and membrane-bound HdrED in Methanosarcina species. In methanotrophs and methyltrophs methane is oxidized to form formaldehyde, which is at the diverging point for further oxidation to CO2 for energy source and assimilation for biosynthesis. There are three pathways that convert formaldehyde to C2 or C3 compounds: serine pathway, ribulose monophosphate pathway, and xylulose monophosphate pathway. The first two pathways are found in prokaryotes and the third is found in yeast. As a special case of methylotrophs, various amines can be used as carbon sources in trimethylamine metabolism.

Serine biosynthesis, glycerate-3P => serine (module M00020, partly present)
1. 3-Phospho-D-glycerate => 3-Phosphonooxypyruvate. 3-Phospho-D-glycerate + NAD+ <=> 3-Phosphonooxypyruvate + NADH + H+ (R01513, EC 1.1.1.95). Catalysed by D-3-phosphoglycerate dehydrogenase / 2-oxoglutarate reductase: HPAG1_0995.
2. 3-Phosphonooxypyruvate => O-Phospho-L-serine. Reaction R04173. No gene is listed for this step.
3. O-Phospho-L-serine => L-Serine. O-Phospho-L-serine + H2O <=> L-Serine + Orthophosphate (R00582, EC 3.1.3.3). Catalysed by phosphoserine phosphatase: HPAG1_0637.

Formaldehyde assimilation, xylulose monophosphate pathway (module M00344, partly present)
1. Formaldehyde => Glycerone. Reaction R01440. No gene is listed for this step.
2. Glycerone => Glycerone phosphate. Reaction R01011. No gene is listed for this step.
3. Glycerone phosphate <=> D-Fructose 1,6-bisphosphate. D-Fructose 1,6-bisphosphate <=> Glycerone phosphate + D-Glyceraldehyde 3-phosphate (R01068, EC 4.1.2.13). Catalysed by fructose-bisphosphate aldolase, class II: HPAG1_0172.
4. D-Fructose 1,6-bisphosphate => D-Fructose 6-phosphate. D-Fructose 1,6-bisphosphate + H2O <=> D-Fructose 6-phosphate + Orthophosphate (R00762, EC 3.1.3.11). Catalysed by fructose-1,6-bisphosphatase I: HPAG1_1483.

Further reactions
- Glycine => L-Serine. 5,10-Methylenetetrahydrofolate + Glycine + H2O <=> Tetrahydrofolate + L-Serine (R00945, EC 2.1.2.1). Catalysed by glycine hydroxymethyltransferase: HPAG1_0180.
- 2-Phospho-D-glycerate <=> Phosphoenolpyruvate. 2-Phospho-D-glycerate <=> Phosphoenolpyruvate + H2O (R00658, EC 4.2.1.11). Catalysed by enolase 1/2/3: HPAG1_0152.
- Acetyl phosphate <=> Acetyl-CoA. Acetyl-CoA + Orthophosphate <=> CoA + Acetyl phosphate (R00230, EC 2.3.1.8). Catalysed by phosphate acetyltransferase: HPAG1_0885; phosphate acetyltransferase: HPAG1_0886.
- Acetate <=> Acetyl-CoA. ATP + Acetate + CoA <=> AMP + Diphosphate + Acetyl-CoA (R00235, EC 6.2.1.1). Catalysed by acetyl-CoA synthetase: HPAG1_0402.
- L-Serine => 5,10-Methylenetetrahydromethanopterin. L-Serine + 5,6,7,8-Tetrahydromethanopterin <=> 5,10-Methylenetetrahydromethanopterin + Glycine + H2O (R09099, EC 2.1.2.1). Catalysed by glycine hydroxymethyltransferase: HPAG1_0180.
- 2-Phospho-D-glycerate <=> 3-Phospho-D-glycerate (R01518, EC 5.4.2.12). Catalysed by 2,3-bisphosphoglycerate-independent phosphoglycerate mutase: HPAG1_0955.
- Acetyl-CoA => Pyruvate. 2 Reduced ferredoxin + Acetyl-CoA + CO2 + 2 H+ <=> 2 Oxidized ferredoxin + Pyruvate + CoA (R01196, EC 1.2.7.1). Catalysed by pyruvate ferredoxin oxidoreductase alpha subunit: HPAG1_1049; pyruvate ferredoxin oxidoreductase beta subunit: HPAG1_1050; pyruvate ferredoxin oxidoreductase delta subunit: HPAG1_1048; pyruvate ferredoxin oxidoreductase gamma subunit: HPAG1_1047.
- Pyruvate => Phosphoenolpyruvate. ATP + Pyruvate + H2O <=> AMP + Phosphoenolpyruvate + Orthophosphate (R00199, EC 2.7.9.2). Catalysed by pyruvate, water dikinase: HPAG1_0120.
- Trimethylamine N-oxide => Trimethylamine. Trimethylamine + 2 Ferricytochrome c + H2O <=> Trimethylamine N-oxide + 2 Ferrocytochrome c + 2 H+ (R02560, EC 1.7.2.3). Catalysed by trimethylamine-N-oxide reductase (cytochrome c): HPAG1_0985.

Compounds on the reference map, across all species
CO2; Pyruvate; Acetyl-CoA; Acetate; Oxaloacetate; Glycine; Glyoxylate; Formate; L-Serine; Formaldehyde; Phosphoenolpyruvate; L-Tyrosine; D-Fructose 6-phosphate; Tetrahydrofolate; Glycerone phosphate; D-Glyceraldehyde 3-phosphate; Methanol; 5,10-Methylenetetrahydrofolate; (S)-Malate; Hydroxypyruvate; Glycerone; 3-Phospho-D-glycerate; D-Ribulose 5-phosphate; Methylamine; Acetyl phosphate; D-Xylulose 5-phosphate; CO; D-Glycerate; 2-Oxoadipate; D-Fructose 1,6-bisphosphate; Tyramine; Dimethylamine; Trimethylamine; Sulfoacetaldehyde; 2-Phospho-D-glycerate; Methanofuran; Coenzyme F420; Formylmethanofuran; O-Phospho-L-serine; S-Formylglutathione; N-Methyl-L-glutamate; Reduced coenzyme F420; Trimethylamine N-oxide; 5,6,7,8-Tetrahydromethanopterin; 5-Formyl-5,6,7,8-tetrahydromethanopterin; Methane; 3-Phosphonooxypyruvate; Coenzyme M; 2-(Methylthio)ethanesulfonate; 5,10-Methenyltetrahydromethanopterin; L-Malyl-CoA; 5,10-Methylenetetrahydromethanopterin; 5-Methyl-5,6,7,8-tetrahydromethanopterin; Coenzyme B; 5-Amino-6-(1-D-ribitylamino)uracil; Coenzyme M 7-mercaptoheptanoylthreonine-phosphate heterodisulfide; 3-Sulfopyruvate; D-arabino-Hex-3-ulose 6-phosphate; (2R)-O-Phospho-3-sulfolactate; (2R)-3-Sulfolactate; S-(Hydroxymethyl)glutathione; (R)-(Homo)2-citrate; 2-Oxopimelate; 2-Oxosuberate; 7-Oxoheptanoic acid; 7-Mercaptoheptanoic acid; 7-Mercaptoheptanoylthreonine; (-)-threo-Iso(homo)2-citrate; (R)-(Homo)3-citrate; (-)-threo-Iso(homo)3-citrate; 5-Methyl-H4SPT; Tetrahydrosarcinapterin; Coenzyme F420-3; Coenzyme F420-1; Coenzyme F420-0; 7,8-Didemethyl-8-hydroxy-5-deazariboflavin; (2S)-Lactyl-2-diphospho-5'-guanosine; (2S)-2-Phospholactate; cis-(Homo)2-aconitate; cis-(Homo)3-aconitate; gamma-Glutamyltyramine; (5-Formylfuran-3-yl)methyl phosphate; [5-(Aminomethyl)furan-3-yl]methyl phosphate; [5-(Aminomethyl)furan-3-yl]methyl diphosphate; (4-{4-[2-(gamma-L-Glutamylamino)ethyl]phenoxymethyl}furan-2-yl)methanamine; 5-Amino-5-(4-hydroxybenzyl)-6-(D-ribitylimino)-5,6-dihydrouracil; Dehydro coenzyme F420-0; Enolpyruvoyl-2-diphospho-5'-guanosine

Related pathways
- Glycolysis / Gluconeogenesis; Pentose phosphate pathway; Glycine, serine and threonine metabolism; Lysine biosynthesis; Glyoxylate and dicarboxylate metabolism; Other carbon fixation pathways; Riboflavin metabolism; Folate biosynthesis; Nitrogen metabolism; Sulfur metabolism
